Pathway: Metabolic pathways - Nestor notabilis (Kea) (part 12 of 12)
KEGG pathway nnt01100
Organism: Nestor notabilis (Kea) (Eukaryotes > Animals > Birds > Psittaciformes)
Genes are placed on KEGG's reference pathway by orthology. The organism may not use every step.

[Further reactions]
21-Deoxycortisol <=> 11beta-Hydroxyprogesterone. 21-Deoxycortisol + [Oxidized NADPH---hemoprotein reductase] + H2O <=> 11beta-Hydroxyprogesterone + [Reduced NADPH---hemoprotein reductase] + Oxygen (R04852, EC 1.14.14.19). Catalysed by steroid 17alpha-monooxygenase / 17alpha-hydroxyprogesterone deacetylase: 104400042.
5-Hydroxyindoleacetaldehyde <=> 5-Hydroxyindoleacetate. 5-Hydroxyindoleacetaldehyde + NAD+ + H2O <=> 5-Hydroxyindoleacetate + H+ + NADH (R04903, EC 1.2.1.3). Catalysed by aldehyde dehydrogenase (NAD+): ALDH3A2, ALDH2; aldehyde dehydrogenase family 9 member A1: ALDH9A1; aldehyde dehydrogenase family 7 member A1: ALDH7A1.
5-Hydroxyindoleacetaldehyde <=> 5-Hydroxyindoleacetate. 5-Hydroxyindoleacetaldehyde + Oxygen + H2O <=> 5-Hydroxyindoleacetate + Hydrogen peroxide (R04904, EC 1.2.3.1). Catalysed by aldehyde oxidase: 104399881.
5-Hydroxykynurenamine <=> 4,6-Dihydroxyquinoline. 5-Hydroxykynurenamine + H2O + Oxygen <=> 4,6-Dihydroxyquinoline + Ammonia + Hydrogen peroxide + H2O (R04908, EC 1.4.3.4). Catalysed by monoamine oxidase: 104409996, 104410004.
5-Hydroxykynurenamine <=> 5-Hydroxykynurenine. 5-Hydroxykynurenamine + CO2 <=> 5-Hydroxykynurenine (R04909, EC 4.1.1.28). Catalysed by aromatic-L-amino-acid/L-tryptophan decarboxylase: DDC.
Se-Methyl-L-selenocysteine <=> Methaneselenol. Se-Methyl-L-selenocysteine + H2O <=> Pyruvate + Ammonia + Methaneselenol (R09366, EC 4.4.1.1, 4.4.1.13). Catalysed by kynurenine---oxoglutarate transaminase / cysteine-S-conjugate beta-lyase / glutamine---phenylpyruvate transaminase: KYAT3, KYAT1; cystathionine gamma-lyase: CTH.
L-Selenocystathionine <=> Selenohomocysteine. L-Selenocystathionine + H2O <=> Selenohomocysteine + Ammonia + Pyruvate (R04941, EC 4.4.1.13). Catalysed by kynurenine---oxoglutarate transaminase / cysteine-S-conjugate beta-lyase / glutamine---phenylpyruvate transaminase: KYAT3, KYAT1.
Selenohomocysteine <=> L-Selenomethionine. Selenohomocysteine + 5-Methyltetrahydropteroyltri-L-glutamate <=> L-Selenomethionine + Tetrahydropteroyltri-L-glutamate (R09365, EC 2.1.1.13). Catalysed by 5-methyltetrahydrofolate--homocysteine methyltransferase: 104413390.
L-Selenomethionine <=> Methaneselenol. L-Selenomethionine + H2O <=> Methaneselenol + Ammonia + 2-Oxobutanoate (R04770, EC 4.4.1.1). Catalysed by cystathionine gamma-lyase: CTH.
L-Selenomethionine <=> Selenomethionyl-tRNA(Met). ATP + L-Selenomethionine + tRNA(Met) <=> AMP + Diphosphate + Selenomethionyl-tRNA(Met) (R04773, EC 6.1.1.10). Catalysed by methionyl-tRNA synthetase: MARS1 (104403583), MARS2 (104407953).
GA1 <=> GA2. GA1 + H2O <=> GA2 + D-Galactose (R05112, EC 3.2.1.23). Catalysed by beta-galactosidase: GLB1.
GA2 <=> Lactosylceramide. GA2 + H2O <=> Lactosylceramide + N-Acetyl-D-galactosamine (R03492, EC 3.2.1.52). Catalysed by hexosaminidase: HEXB, HEXA.
trans-3-Chloroacrylic acid <=> trans-3-Chloroallyl aldehyde. trans-3-Chloroallyl aldehyde + H2O <=> trans-3-Chloroacrylic acid + 2 H+ (R05237, EC 1.2.1.3). Catalysed by aldehyde dehydrogenase (NAD+): ALDH3A2, ALDH2.
cis-3-Chloroacrylic acid <=> cis-3-Chloroallyl aldehyde. cis-3-Chloroallyl aldehyde + H2O <=> cis-3-Chloroacrylic acid + 2 H+ (R05238, EC 1.2.1.3). Catalysed by aldehyde dehydrogenase (NAD+): ALDH3A2, ALDH2.
Chloroacetic acid <=> Chloroacetaldehyde. Chloroacetaldehyde + NAD+ + H2O <=> Chloroacetic acid + NADH + H+ (R05286, EC 1.2.1.3). Catalysed by aldehyde dehydrogenase (NAD+): ALDH3A2, ALDH2.
1-Phosphatidyl-1D-myo-inositol 3,5-bisphosphate <=> 1-Phosphatidyl-1D-myo-inositol 3-phosphate. ATP + 1-Phosphatidyl-1D-myo-inositol 3-phosphate <=> ADP + 1-Phosphatidyl-1D-myo-inositol 3,5-bisphosphate (R05802, EC 2.7.1.150). Catalysed by 1-phosphatidylinositol-3-phosphate 5-kinase: PIKFYVE (104406940).
Sialyl-Tn antigen <=> Tn antigen. CMP-N-acetylneuraminate + Tn antigen <=> CMP + Sialyl-Tn antigen (R05911, EC 2.4.3.3). Catalysed by alpha-N-acetylgalactosaminide alpha-2,6-sialyltransferase (sialyltransferase 7A): ST6GALNAC1.
GD1a <=> GM1b. CMP-N-acetylneuraminate + GM1b <=> CMP + GD1a (R05959, EC 2.4.3.7). Catalysed by N-acetylgalactosaminide alpha-2,6-sialyltransferase (sialyltransferase 7C): ST6GALNAC3; N-acetylgalactosaminide alpha-2,6-sialyltransferase (sialyltransferase 7E): ST6GALNAC5 (104402315).
Forssman antigen <=> Globoside. H2O + Forssman antigen <=> N-Acetyl-D-galactosamine + Globoside (R05966, EC 3.2.1.49). Catalysed by alpha-N-acetylgalactosaminidase: NAGA (104407874).
Sialyl-3-paragloboside <=> IV3NeuAc,III3Fuc-nLc4Cer. GDP-L-fucose + Sialyl-3-paragloboside <=> GDP + IV3NeuAc,III3Fuc-nLc4Cer (R06075, EC 2.4.1.65, 2.4.1.-). Catalysed by galactoside 3(4)-fucosyltransferase 3: 104411597; galactoside alpha-1,3-fucosyltransferase 7: FUT7 (104411894).
Fuc-Lc4Cer <=> Lc4Cer. GDP-L-fucose + Lc4Cer <=> GDP + Fuc-Lc4Cer (R06155, EC 2.4.1.65). Catalysed by galactoside 3(4)-fucosyltransferase 3: 104411597.
Type IA glycolipid <=> ALeb glycolipid. GDP-L-fucose + Type IA glycolipid <=> GDP + ALeb glycolipid (R06162, EC 2.4.1.65). Catalysed by galactoside 3(4)-fucosyltransferase 3: 104411597.
20-HETE <=> Arachidonate. Arachidonate + [Reduced NADPH---hemoprotein reductase] + Oxygen <=> 20-HETE + [Oxidized NADPH---hemoprotein reductase] + H2O (R07041, EC 1.14.14.80). Catalysed by long-chain fatty acid omega-monooxygenase: 104402375.
11H-14,15-EETA <=> 15(S)-HPETE. 15(S)-HPETE <=> 11H-14,15-EETA (R07043, EC 1.14.14.1). Catalysed by cytochrome P450 family 2 subfamily C: 104399782, 104405230.
15(S)-HPETE <=> 15H-11,12-EETA (R07042, EC 1.14.14.1). Catalysed by cytochrome P450 family 2 subfamily C: 104399782, 104405230.
19(S)-HETE <=> Arachidonate. Arachidonate + [Reduced NADPH---hemoprotein reductase] + Oxygen <=> 19(S)-HETE + [Oxidized NADPH---hemoprotein reductase] + H2O (R07046, EC 1.14.14.80). Catalysed by long-chain fatty acid omega-monooxygenase: 104402375.
9(10)-EpOME <=> Linoleate. Linoleate + Oxygen + NADPH + H+ <=> 9(10)-EpOME + NADP+ + H2O (R07055, EC 1.14.14.1). Catalysed by cytochrome P450 family 2 subfamily C: 104399782, 104405230; cytochrome P450 family 3 subfamily A: 104409143, 104409144.
12(13)-EpOME <=> Linoleate. Linoleate + Oxygen + NADPH + H+ <=> 12(13)-EpOME + NADP+ + H2O (R07056, EC 1.14.14.1). Catalysed by cytochrome P450 family 2 subfamily C: 104399782, 104405230; cytochrome P450 family 3 subfamily A: 104409143, 104409144.
1-(1-Alkenyl)-sn-glycero-3-phosphoethanolamine <=> O-1-Alk-1-enyl-2-acyl-sn-glycero-3-phosphoethanolamine. O-1-Alk-1-enyl-2-acyl-sn-glycero-3-phosphoethanolamine + H2O <=> 1-(1-Alkenyl)-sn-glycero-3-phosphoethanolamine + Carboxylate (R07379, EC 3.1.1.4). Catalysed by secretory phospholipase A2: PLA2G12A, PLA2G12B, 104400275, 104400805, PLA2G1B, PLA2G2A, 104411520; cytosolic phospholipase A2: 104400190, 104401234, 104406443, 104406772, 104406773, PLA2G4F, 104408796, 104408827, PLA2G4A; calcium-independent phospholipase A2: PLA2G6.
1-(1-Alkenyl)-sn-glycero-3-phosphoethanolamine <=> 1-(1-Alkenyl)-sn-glycerol. 1-(1-Alkenyl)-sn-glycero-3-phosphoethanolamine + H2O <=> 1-(1-Alkenyl)-sn-glycerol + Ethanolamine phosphate (R07380, EC 3.1.4.-). Catalysed by ectonucleotide pyrophosphatase/phosphodiesterase family member 6: ENPP6 (104399337).
1-(1-Alkenyl)-sn-glycero-3-phosphoethanolamine <=> 1-(1-Alkenyl)-sn-glycero-3-phosphate. 1-(1-Alkenyl)-sn-glycero-3-phosphoethanolamine + H2O <=> 1-(1-Alkenyl)-sn-glycero-3-phosphate + Ethanolamine (R07388, EC 3.1.4.39). Catalysed by ectonucleotide pyrophosphatase/phosphodiesterase family member 2: ENPP2 (104410989); lysophospholipase D: GDPD1 (104402038).
9-cis-Retinal <=> 9-cis-Retinoic acid. 9-cis-Retinal + Oxygen + H2O <=> 9-cis-Retinoic acid + Hydrogen peroxide (R08384, EC 1.2.3.1). Catalysed by aldehyde oxidase: 104399881.
9-cis-Retinal <=> 9-cis-Retinoic acid. 9-cis-Retinal + NAD+ + H2O <=> 9-cis-Retinoic acid + NADH + H+ (R08385, EC 1.2.1.36). Catalysed by retinal dehydrogenase: ALDH1A1, ALDH1A2, ALDH1A3.
9-cis-Retinol <=> 9-cis-Retinal. 9-cis-Retinol + NADP+ <=> 9-cis-Retinal + NADPH + H+ (R08383, EC 1.1.1.-). Catalysed by retinol dehydrogenase 12: 104411004.
Allopregnanolone <=> 5alpha-Pregnane-3alpha,17alpha-diol-20-one. Allopregnanolone + [Reduced NADPH---hemoprotein reductase] + Oxygen <=> 5alpha-Pregnane-3alpha,17alpha-diol-20-one + [Oxidized NADPH---hemoprotein reductase] + H2O (R13213, EC 1.14.14.19). Catalysed by steroid 17alpha-monooxygenase / 17alpha-hydroxyprogesterone deacetylase: 104400042.
N-Acetyl-D-galactosamine <=> N-Acetyl-alpha-D-galactosamine 1-phosphate. N-Acetyl-D-galactosamine + ATP <=> N-Acetyl-alpha-D-galactosamine 1-phosphate + ADP (R08967, EC 2.7.1.157). Catalysed by N-acetylgalactosamine kinase: GALK2 (104413782).
Links Long-chain acyl-CoA and CoA. Long-chain acyl-CoA + H2O <=> Long-chain fatty acid + CoA (R09450, EC 3.1.2.2). Catalysed by acyl-coenzyme A thioesterase 1/2/4: 104402916, 104407283, 104408809, 104409970; acyl-coenzyme A thioesterase 7: ACOT7; acyl-coenzyme A thioesterase MBLAC2: MBLAC2 (104410089).
Phosphatidylinositol-3,4,5-trisphosphate <=> 1-Phosphatidyl-1D-myo-inositol 3,4-bisphosphate. Phosphatidylinositol-3,4,5-trisphosphate + H2O <=> 1-Phosphatidyl-1D-myo-inositol 3,4-bisphosphate + Orthophosphate (R09827, EC 3.1.3.36, 3.1.3.86). Catalysed by inositol polyphosphate 5-phosphatase INPP5B/F: OCRL, INPP5B; phosphatidylinositol-3,4,5-trisphosphate 5-phosphatase 1: INPP5D (104407034); phosphatidylinositol-3,4,5-trisphosphate 5-phosphatase 2: INPPL1 (104407964); inositol polyphosphate 5-phosphatase INPP5E: INPP5E; synaptojanin: SYNJ1, SYNJ2.
Leukotriene C4 <=> Leukotriene D4. Leukotriene C4 + H2O <=> Leukotriene D4 + L-Glutamate (R09875, EC 3.4.19.14). Catalysed by gamma-glutamyltranspeptidase / glutathione hydrolase / leukotriene-C4 hydrolase: GGT1, GGT5.
2,3-Epoxymenaquinone <=> Menaquinone. 2,3-Epoxymenaquinone + Dithiothreitol <=> Menaquinone + Oxidized dithiothreitol + H2O (R09992, EC 1.17.4.4). Catalysed by vitamin-K-epoxide reductase (warfarin-sensitive): VKORC1L1.
Linamarin <=> Acetone cyanohydrin. Linamarin + H2O <=> Acetone cyanohydrin + beta-D-Glucose (R10040, EC 3.2.1.21). Catalysed by beta-glucosidase: 104411292.
N-Acetylaspartylglutamylglutamate <=> N-Acetylaspartylglutamate. N-Acetylaspartylglutamylglutamate + H2O <=> N-Acetylaspartylglutamate + L-Glutamate (R10688, EC 3.4.17.21). Catalysed by glutamate carboxypeptidase II (folate hydrolase 1): 104408916.
N-Acetylaspartylglutamate <=> N-Acetyl-L-aspartate. ATP + N-Acetyl-L-aspartate + L-Glutamate <=> ADP + Orthophosphate + N-Acetylaspartylglutamate (R10678, EC 6.3.2.41). Catalysed by beta-citrylglutamate/N-acetylaspartylglutamate synthase: RIMKLB.
N-Acetylaspartylglutamate <=> N-Acetyl-L-aspartate. N-Acetylaspartylglutamate + H2O <=> N-Acetyl-L-aspartate + L-Glutamate (R10687, EC 3.4.17.21). Catalysed by glutamate carboxypeptidase II (folate hydrolase 1): 104408916.
Very-long-chain (3R)-3-hydroxyacyl-CoA <=> Very-long-chain 3-oxoacyl-CoA. Very-long-chain (3R)-3-hydroxyacyl-CoA + NADP+ <=> Very-long-chain 3-oxoacyl-CoA + NADPH + H+ (R10826, EC 1.1.1.330). Catalysed by 17beta-estradiol 17-dehydrogenase / very-long-chain 3-oxoacyl-CoA reductase: HSD17B12.
Very-long-chain (3R)-3-hydroxyacyl-CoA <=> Very-long-chain trans-2,3-dehydroacyl-CoA. Very-long-chain (3R)-3-hydroxyacyl-CoA <=> Very-long-chain trans-2,3-dehydroacyl-CoA + H2O (R10827, EC 4.2.1.134). Catalysed by very-long-chain (3R)-3-hydroxyacyl-CoA dehydratase: HACD3 (104407881), HACD2 (104408711), HACD4 (104411023), HACD1 (104412698).
1-Phosphatidyl-1D-myo-inositol 3,5-bisphosphate <=> 1-Phosphatidyl-1D-myo-inositol 5-phosphate. 1-Phosphatidyl-1D-myo-inositol 3,5-bisphosphate + H2O <=> 1-Phosphatidyl-1D-myo-inositol 5-phosphate + Orthophosphate (R10928, EC 3.1.3.95). Catalysed by myotubularin: MTM1; myotubularin-related protein 1/2: 104402919, MTMR2 (104412062); myotubularin-related protein 3/4: MTMR3 (104401809), MTMR4 (104413410); myotubularin-related protein 6/7/8: MTMR8 (104402532), MTMR6 (104409091), MTMR7 (104410489); myotubularin-related protein 14: MTMR14 (104409374).
1-Phosphatidyl-1D-myo-inositol 5-phosphate <=> 1-Phosphatidyl-D-myo-inositol 4,5-bisphosphate. ATP + 1-Phosphatidyl-1D-myo-inositol 5-phosphate <=> ADP + 1-Phosphatidyl-D-myo-inositol 4,5-bisphosphate (R05803, EC 2.7.1.149). Catalysed by 1-phosphatidylinositol-5-phosphate 4-kinase: PIP4K2B (104403700), 104410149.
(S)-2-Aminobutanoate <=> 2-Oxobutanoate. (S)-2-Aminobutanoate + 2-Oxoglutarate <=> 2-Oxobutanoate + L-Glutamate (R10991, EC 2.6.1.42). Catalysed by branched-chain amino acid aminotransferase: BCAT1.
(S)-2-Aminobutanoate <=> 2-Oxobutanoate. L-Alanine + 2-Oxobutanoate <=> Pyruvate + (S)-2-Aminobutanoate (R10992, EC 2.6.1.44). Catalysed by alanine-glyoxylate transaminase / (R)-3-amino-2-methylpropionate-pyruvate transaminase: AGXT2.
(S)-2-Aminobutanoate <=> gamma-L-Glutamyl-L-2-aminobutyrate. ATP + L-Glutamate + (S)-2-Aminobutanoate <=> ADP + Orthophosphate + gamma-L-Glutamyl-L-2-aminobutyrate (R10993, EC 6.3.2.2). Catalysed by glutamate---cysteine ligase catalytic subunit: GCLC; glutamate---cysteine ligase regulatory subunit: GCLM.
gamma-L-Glutamyl-L-2-aminobutyrate <=> Ophthalmate. ATP + gamma-L-Glutamyl-L-2-aminobutyrate + Glycine <=> ADP + Orthophosphate + Ophthalmate (R10994, EC 6.3.2.3). Catalysed by glutathione synthase: GSS.
Polyprenol <=> Dolichol. Dolichol + NADP+ <=> Polyprenol + NADPH + H+ (R12299, EC 1.3.1.94). Catalysed by 3-oxo-5-alpha-steroid 4-dehydrogenase 3 / polyprenol reductase: SRD5A3.
Dolichol <=> Dolichyl phosphate. CTP + Dolichol <=> CDP + Dolichyl phosphate (R01018, EC 2.7.1.108). Catalysed by dolichol kinase: DOLK (104404314).
Dolichol <=> Dolichal. Dolichol + NADP+ <=> Dolichal + NADPH + H+ (R13403, EC 1.1.1.441). Catalysed by polyprenol dehydrogenase [NAD(P)H]: DHRSX (104401810).
Dolichal <=> ditrans,polycis-Polyprenal. Dolichal + NADP+ <=> ditrans,polycis-Polyprenal + NADPH + H+ (R13444, EC 1.3.1.94). Catalysed by 3-oxo-5-alpha-steroid 4-dehydrogenase 3 / polyprenol reductase: SRD5A3.
C22972 <=> C22966 + Hexadecanoic acid. C22972 + H2O <=> C22966 + Hexadecanoic acid (R12687, EC 3.-.-.-). Catalysed by GPI inositol-deacylase: PGAP1.
Daidzin <=> Daidzein. Daidzin + H2O <=> Daidzein + beta-D-Glucose (R13051, EC 3.2.1.21). Catalysed by beta-glucosidase: 104411292.
Type II A antigen <=> III3,IV2Fuca,IV3GalNAca-nLc4-Cer. Type II A antigen + GDP-L-fucose <=> III3,IV2Fuca,IV3GalNAca-nLc4-Cer + GDP (R13173, EC 2.4.1.65). Catalysed by galactoside 3(4)-fucosyltransferase 3: 104411597.
5alpha-Pregnane-3,20-dione <=> 5alpha-Pregnan-17alpha-ol-3,20-dione. 5alpha-Pregnane-3,20-dione + [Reduced NADPH---hemoprotein reductase] + Oxygen <=> 5alpha-Pregnan-17alpha-ol-3,20-dione + [Oxidized NADPH---hemoprotein reductase] + H2O (R13212, EC 1.14.14.19). Catalysed by steroid 17alpha-monooxygenase / 17alpha-hydroxyprogesterone deacetylase: 104400042.
(GlcN)1 (Man)3 (EtN)2 (P)2 (protein)1 (Ino-P)1 <=> (GalNAc)1 (GlcN)1 (Man)3 (EtN)2 (P)2 (protein)1 (Ino-P)1. UDP-N-acetyl-D-galactosamine + G13046 <=> UDP + G13350 (R13390). Catalysed by post-GPI attachment to proteins factor 4: PGAP4 (104399708).
Polyprenol <=> ditrans,polycis-Polyprenal. Polyprenol + NAD+ <=> ditrans,polycis-Polyprenal + NADH + H+ (R13402, EC 1.1.1.441). Catalysed by polyprenol dehydrogenase [NAD(P)H]: DHRSX.
21-Deoxycortisol <=> 11beta-Hydroxyandrost-4-ene-3,17-dione. 21-Deoxycortisol + [Reduced NADPH---hemoprotein reductase] + Oxygen <=> 11beta-Hydroxyandrost-4-ene-3,17-dione + Acetate + [Oxidized NADPH---hemoprotein reductase] + H2O (R13460, EC 1.14.14.32). Catalysed by steroid 17alpha-monooxygenase / 17alpha-hydroxyprogesterone deacetylase: 104400042.
Acyl-[acyl-carrier protein] + Malonyl-[acyl-carrier protein] <=> 3-Oxoacyl-[acyl-carrier protein] + CO2 + Acyl-carrier protein (R02768, EC 2.3.1.179). Catalysed by 3-oxoacyl-[acyl-carrier-protein] synthase II: OXSM.

[Other genes on the map]
104409442: cytochrome b-c1 complex subunit Rieske, mitochondrial [K00411; EC 7.1.1.8]
104407992: cytochrome b-c1 complex subunit 1, mitochondrial [K00414]
104399705: cytochrome b-c1 complex subunit 2, mitochondrial [K00415]
104401410: cytochrome b-c1 complex subunit 6, mitochondrial-like [K00416]
104401059: cytochrome b-c1 complex subunit 7 [K00417]
104405862: cytochrome b-c1 complex subunit 8 [K00418]
104399503: cytochrome b-c1 complex subunit 10 [K00420]
104411204: acyl-CoA desaturase-like [K00507; EC 1.14.19.1]
SCD5 (104411731): LOW QUALITY PROTEIN: stearoyl-CoA desaturase 5 [K00507; EC 1.14.19.1]
104402590: galactosylgalactosylxylosylprotein 3-beta-glucuronosyltransferase 1-like [K00735; EC 2.4.1.135]
104410589: galactosylgalactosylxylosylprotein 3-beta-glucuronosyltransferase 1 [K00735; EC 2.4.1.135]
ST6GAL2 (104403063): beta-galactoside alpha-2,6-sialyltransferase 2 [K00779; EC 2.4.3.1]
ATP4B (104401099): potassium-transporting ATPase subunit beta [K01543; EC 7.2.2.19]
ATP12A (104403833): potassium-transporting ATPase alpha chain 2 [K01544; EC 7.2.2.19]
GLCE (104411237): D-glucuronyl C5-epimerase [K01793; EC 5.1.3.17]
ATP5PB (104409627): ATP synthase F(0) complex subunit B1, mitochondrial [K02127]
ATP5MC3 (104400994): ATP synthase F(0) complex subunit C3, mitochondrial [K02128]
ATP5MC1 (104401399): ATP synthase F(0) complex subunit C1, mitochondrial [K02128]
ATP5MF (104401664): ATP synthase subunit f, mitochondrial [K02130]
ATP5PF (104400990): ATP synthase-coupling factor 6, mitochondrial [K02131]
ATP5F1A (104408813): ATP synthase subunit alpha, mitochondrial [K02132]
ATP5F1E (104405737): ATP synthase subunit epsilon, mitochondrial [K02135]
ATP5F1C (104410858): LOW QUALITY PROTEIN: ATP synthase subunit gamma, mitochondrial [K02136]
ATP5PO (104406500): ATP synthase subunit O, mitochondrial [K02137]
ATP5PD (104400220): ATP synthase subunit d, mitochondrial [K02138]
ATP6V1H (104399409): V-type proton ATPase subunit H [K02144]
ATP6V1A (104401093): V-type proton ATPase catalytic subunit A [K02145; EC 7.1.2.2]
104406385: V-type proton ATPase subunit d 2 [K02146]
ATP6V0D1 (104412119): V-type proton ATPase subunit d 1 [K02146]
ATP6V1B2 (104407705): V-type proton ATPase subunit B, brain isoform [K02147]
ATP6V1C1 (104409045): V-type proton ATPase subunit C 1 isoform X1 [K02148]
ATP6V1C2 (104410207): V-type proton ATPase subunit C 2 [K02148]
ATP6V1D (104412111): V-type proton ATPase subunit D [K02149]
ATP6V1E1 (104412189): V-type proton ATPase subunit E 1 isoform X1 [K02150]
ATP6V1G1 (104402393): V-type proton ATPase subunit G 1 [K02152]
ATP6V1G3 (104406174): V-type proton ATPase subunit G 3 [K02152]
ATP6V0E1 (104408395): V-type proton ATPase subunit e 1 [K02153]
ATP6V0A1 (104399687): V-type proton ATPase 116 kDa subunit a isoform 1 [K02154]
ATP6V0A2 (104400760): V-type proton ATPase 116 kDa subunit a isoform 2 [K02154]
ATP6V0A4 (104401671): V-type proton ATPase 116 kDa subunit a isoform 4 [K02154]
ATP6V0C (104401215): V-type proton ATPase 16 kDa proteolipid subunit [K02155]
104401984: cytochrome c oxidase assembly protein COX11, mitochondrial [K02258]
104403916: cytochrome c oxidase subunit 4 isoform 1, mitochondrial [K02263]
104405367: cytochrome c oxidase subunit 5A, mitochondrial [K02264]
104399605: cytochrome c oxidase subunit 6A1, mitochondrial [K02266]
104407608: cytochrome c oxidase subunit 6B1 [K02267]
104406564: cytochrome c oxidase subunit 6C [K02268]
COX7A2L (104400818): cytochrome c oxidase subunit 7A-related protein, mitochondrial [K02270]
104408521: cytochrome c oxidase subunit 7A2, mitochondrial [K02270]
104399927: cytochrome c oxidase subunit 7B, mitochondrial [K02271]
104404498: cytochrome c oxidase subunit 7C, mitochondrial [K02272]
104408959: glucosamine-6-phosphate isomerase 1-like [K02564; EC 3.5.99.6]
GNPDA2 (104409699): glucosamine-6-phosphate isomerase 2 isoform X1 [K02564; EC 3.5.99.6]
104410767: bifunctional heparan sulfate N-deacetylase/N-sulfotransferase 1 [K02576; EC 3.5.1.-, 2.8.2.8]
NDST2 (104405402): bifunctional heparan sulfate N-deacetylase/N-sulfotransferase 2 [K02577; EC 3.5.1.-, 2.8.2.8]
SLC33A1 (104399915): acetyl-coenzyme A transporter 1 [K03372; EC 2.3.1.-]
ATP6V0B (104413539): V-type proton ATPase 21 kDa proteolipid subunit [K03661]
ATP6AP1 (104410999): V-type proton ATPase subunit S1 [K03662]
ST3GAL6 (104405118): type 2 lactosamine alpha-2,3-sialyltransferase isoform X1 [K03792; EC 2.4.3.6]
NDUFS4 (104411559): NADH dehydrogenase [ubiquinone] iron-sulfur protein 4, mitochondrial [K03937]
NDUFS6 (104404175): NADH dehydrogenase [ubiquinone] iron-sulfur protein 6, mitochondrial [K03939]
NDUFV3 (104409517): NADH dehydrogenase [ubiquinone] flavoprotein 3, mitochondrial [K03944]
NDUFA1 (104411214): NADH dehydrogenase [ubiquinone] 1 alpha subcomplex subunit 1 [K03945]
COXFA4 (104403163): cytochrome c oxidase subunit NDUFA4 [K03948]
NDUFA5 (104400712): NADH dehydrogenase [ubiquinone] 1 alpha subcomplex subunit 5 [K03949]
NDUFA6 (104399449): NADH dehydrogenase [ubiquinone] 1 alpha subcomplex subunit 6 [K03950]
NDUFA8 (104404638): NADH dehydrogenase [ubiquinone] 1 alpha subcomplex subunit 8 [K03952]
NDUFA9 (104412496): NADH dehydrogenase [ubiquinone] 1 alpha subcomplex subunit 9, mitochondrial [K03953]
NDUFA10 (104404850): NADH dehydrogenase [ubiquinone] 1 alpha subcomplex subunit 10, mitochondrial [K03954]
NDUFA11 (104413628): NADH dehydrogenase [ubiquinone] 1 alpha subcomplex subunit 11 [K03956]
NDUFB1 (104399006): NADH dehydrogenase [ubiquinone] 1 beta subcomplex subunit 1 [K03957]
NDUFB3 (104402967): NADH dehydrogenase [ubiquinone] 1 beta subcomplex subunit 3 [K03959]
NDUFB4 (104406963): NADH dehydrogenase [ubiquinone] 1 beta subcomplex subunit 4 [K03960]
NDUFB5 (104412507): NADH dehydrogenase [ubiquinone] 1 beta subcomplex subunit 5, mitochondrial [K03961]
NDUFB8 (104399394): NADH dehydrogenase [ubiquinone] 1 beta subcomplex subunit 8, mitochondrial [K03964]
NDUFB9 (104403719): NADH dehydrogenase [ubiquinone] 1 beta subcomplex subunit 9 [K03965]
NDUFB10 (104403756): NADH dehydrogenase [ubiquinone] 1 beta subcomplex subunit 10 [K03966]
PIGK (104411907): GPI-anchor transamidase [K05290]
PIGS (104401942): LOW QUALITY PROTEIN: GPI transamidase component PIG-S [K05291]
PIGT (104399827): GPI transamidase component PIG-T [K05292]
PIGU (104402655): phosphatidylinositol glycan anchor biosynthesis class U protein [K05293]
104398994: cytochrome c-like [K08738]
104409751: cytochrome c [K08738]
B4GALNT3 (104412991): beta-1,4-N-acetylgalactosaminyltransferase 3 [K09656; EC 2.4.1.244]
CHST8 (104404847): LOW QUALITY PROTEIN: carbohydrate sulfotransferase 8 [K09672; EC 2.8.2.-]
CHST9 (104406510): carbohydrate sulfotransferase 9 [K09673; EC 2.8.2.-]
CHST10 (104408502): carbohydrate sulfotransferase 10 [K09674; EC 2.8.2.-]
B3GAT2 (104405579): galactosylgalactosylxylosylprotein 3-beta-glucuronosyltransferase 2 [K10157; EC 2.4.1.135]
104399813: fatty acid desaturase 1-like [K10224; EC 1.14.19.44]
104412620: fatty acid desaturase 1-like [K10224; EC 1.14.19.44]
NDUFA12 (104405430): NADH dehydrogenase [ubiquinone] 1 alpha subcomplex subunit 12 [K11352]
104400132: pyruvate dehydrogenase protein X component, mitochondrial-like [K13997]
PFKFB2 (104402596): 6-phosphofructo-2-kinase/fructose-2, 6-bisphosphatase 2 [K19029; EC 2.7.1.105, 3.1.3.46]
104410699: 6-phosphofructo-2-kinase/fructose-2, 6-bisphosphatase 4 isoform X1 [K19030; EC 2.7.1.105, 3.1.3.46]

[Modules complete in this genome]
Steroid hormone biosynthesis, cholesterol => pregnenolone => progesterone (M00107)
C19/C18-Steroid hormone biosynthesis, pregnenolone => androstenedione => estrone (M00110)
Serine biosynthesis, glycerate-3P => serine (M00020)
GABA (gamma-Aminobutyrate) shunt (M00027)
Methionine degradation (M00035)
Ubiquinone biosynthesis, eukaryotes, 4-hydroxybenzoate + polyprenyl-PP => ubiquinone (M00128)
Pyrimidine degradation, uracil => beta-alanine, thymine => 3-aminoisobutanoate (M00046)
Adenine ribonucleotide biosynthesis, IMP => ADP,ATP (M00049)
Guanine ribonucleotide biosynthesis, IMP => GDP,GTP (M00050)
Pyrimidine ribonucleotide biosynthesis, UMP => UDP/UTP,CDP/CTP (M00052)
Inositol phosphate metabolism, PI=> PIP2 => Ins(1,4,5)P3 => Ins(1,3,4,5)P4 (M00130)
Inositol phosphate metabolism, Ins(1,3,4)P3 => phytate (M00132)
Polyamine biosynthesis, arginine => ornithine => putrescine (M00134)
Deoxyribonucleotide biosynthesis, ADP/GDP/CDP/UDP => dATP/dGTP/dCTP/dUTP (M00053)
beta-Oxidation, acyl-CoA synthesis (M00086)
GABA biosynthesis, eukaryotes, putrescine => GABA (M00135)
Lactosylceramide biosynthesis (M00066)
C1-unit interconversion, eukaryotes (M00141)
N-glycan precursor biosynthesis (M00055)
Glycosaminoglycan biosynthesis, chondroitin sulfate backbone (M00058)
Glycosaminoglycan biosynthesis, heparan sulfate backbone (M00059)
Cysteine biosynthesis, homocysteine + serine => cysteine (M00338)
Tryptophan metabolism, tryptophan => kynurenine => 2-aminomuconate (M00038)
Tyrosine degradation, tyrosine => homogentisate (M00044)
Histidine degradation, histidine => N-formiminoglutamate => glutamate (M00045)
Succinate dehydrogenase (ubiquinone) (M00148)
Citrate cycle, second carbon oxidation, 2-oxoglutarate => oxaloacetate (M00011)
Glycolysis, core module involving three-carbon compounds (M00002)
Gluconeogenesis, oxaloacetate => fructose-6P (M00003)
Pentose phosphate pathway (Pentose phosphate cycle) (M00004)
PRPP biosynthesis, ribose-5P => PRPP (M00005)
Pentose phosphate pathway, oxidative phase, glucose-6P => ribulose-5P (M00006)
Glycolysis (Embden-Meyerhof pathway), glucose => pyruvate (M00001)
Glutathione biosynthesis, glutamate => glutathione (M00118)
Fatty acid elongation in endoplasmic reticulum (M00415)
Pentose phosphate pathway, non-oxidative phase, fructose-6P => ribose-5P (M00007)
Glucuronate pathway (uronate pathway) (M00014)
Acylglycerol degradation (M00098)
Sphingosine biosynthesis (M00099)
UDP-Glc biosynthesis, Glc => UDP-Glc (M00549)
Betaine biosynthesis, choline => betaine (M00555)
Glycine cleavage system (M00621)
Galactose degradation, Leloir pathway, galactose => alpha-D-glucose-1P (M00632)
UDP-Gal biosynthesis, Gal => UDP-Gal (M00554)
Sulfoglycolipids biosynthesis, ceramide/1-alkyl-2-acylglycerol => sulfatide/seminolipid (M00067)
Glycosphingolipid biosynthesis, globo-series, LacCer => Gb4Cer (M00068)
Glycosphingolipid biosynthesis, ganglio series, LacCer => GT3 (M00069)
Glycosphingolipid biosynthesis, lacto-series, LacCer => Lc4Cer (M00070)
Glycosphingolipid biosynthesis, neolacto-series, LacCer => nLc4Cer (M00071)
Keratan sulfate degradation (M00079)
Fatty acid biosynthesis, initiation (M00082)
Fatty acid biosynthesis, elongation (M00083)
Fatty acid elongation in mitochondria (M00085)
beta-Oxidation (M00087)
Triacylglycerol biosynthesis (M00089)
Phosphatidylcholine (PC) biosynthesis, choline => PC (M00090)
Phosphatidylcholine (PC) biosynthesis, PE => PC (M00091)
Phosphatidylethanolamine (PE) biosynthesis, ethanolamine => PE (M00092)
Ceramide biosynthesis (M00094)
beta-Oxidation, peroxisome, VLCFA (M00861)
Tetrahydrobiopterin biosynthesis, GTP => BH4 (M00842)
Glycogen degradation, glycogen => glucose-6P (M00855)
UDP-GlcNAc biosynthesis, eukaryotes, Fru-6P => UDP-GlcNAc (M00892)
beta-Oxidation, peroxisome, tri/dihydroxycholestanoyl-CoA => choloyl/chenodeoxycholoyl-CoA (M00862)
Pyrimidine deoxyribonucleotide biosynthesis, UDP => dTTP (M00938)
Proline degradation, proline => glutamate (M00970)
Proline metabolism (M00972)
Guanine ribonucleotide degradation, GMP => Urate (M00959)
CMP-Neu5Ac/Neu5Gc biosynthesis, animals, UDP-GlcNAc => CMP-Neu5Ac => CMP-Neu5Gc (M00955)
Betaine metabolism, animals, betaine => glycine (M00974)
Adenine ribonucleotide degradation, AMP => Urate (M00958)
GDP-L-Fuc biosynthesis, GDP-Man => GDP-L-Fuc (M01016)
GDP-Man biosynthesis, Man => GDP-Man (M01015)
C19-Steroid hormone biosynthesis, pregnenolone => testosterone => dihydrotestosterone (M00976)

[Related pathways]
Glycolysis / Gluconeogenesis; Citrate cycle (TCA cycle); Pentose phosphate pathway; Pentose and glucuronate interconversions; Fructose and mannose metabolism; Galactose metabolism; Ascorbate and aldarate metabolism; Fatty acid biosynthesis; Fatty acid elongation; Fatty acid degradation; Steroid biosynthesis; Primary bile acid biosynthesis; Ubiquinone and other terpenoid-quinone biosynthesis; Steroid hormone biosynthesis; Oxidative phosphorylation; Arginine biosynthesis; Purine metabolism; Caffeine metabolism; Pyrimidine metabolism; Alanine, aspartate and glutamate metabolism; Glycine, serine and threonine metabolism; Cysteine and methionine metabolism; Valine, leucine and isoleucine degradation; Valine, leucine and isoleucine biosynthesis; Lysine degradation; Arginine and proline metabolism; Histidine metabolism; Tyrosine metabolism; Phenylalanine metabolism; Tryptophan metabolism; Phenylalanine, tyrosine and tryptophan biosynthesis; beta-Alanine metabolism; Taurine and hypotaurine metabolism; Phosphonate and phosphinate metabolism; Selenocompound metabolism; D-Amino acid metabolism; Glutathione metabolism; Starch and sucrose metabolism; N-Glycan biosynthesis; Other glycan degradation; Mucin type O-glycan biosynthesis; Various types of N-glycan biosynthesis; Other types of O-glycan biosynthesis; Mannose type O-glycan biosynthesis; Amino sugar and nucleotide sugar metabolism; Glycosaminoglycan degradation; Glycosaminoglycan biosynthesis - chondroitin sulfate / dermatan sulfate; Glycosaminoglycan biosynthesis - keratan sulfate; Glycosaminoglycan biosynthesis - heparan sulfate / heparin; Glycerolipid metabolism; Inositol phosphate metabolism; Glycosylphosphatidylinositol (GPI)-anchor biosynthesis; Glycerophospholipid metabolism; Ether lipid metabolism; Arachidonic acid metabolism; Linoleic acid metabolism; alpha-Linolenic acid metabolism; Sphingolipid metabolism; Glycosphingolipid biosynthesis - lacto and neolacto series; Glycosphingolipid biosynthesis - globo and isoglobo series; Glycosphingolipid biosynthesis - ganglio series; Pyruvate metabolism; Glyoxylate and dicarboxylate metabolism; Propanoate metabolism; Butanoate metabolism; One carbon pool by folate; Thiamine metabolism; Riboflavin metabolism; Vitamin B6 metabolism; Nicotinate and nicotinamide metabolism; Pantothenate and CoA biosynthesis; Biotin metabolism; Lipoic acid metabolism; Folate biosynthesis; Retinol metabolism; Porphyrin metabolism; Terpenoid backbone biosynthesis; Nitrogen metabolism; Sulfur metabolism; Metabolism of xenobiotics by cytochrome P450; Drug metabolism - cytochrome P450; Drug metabolism - other enzymes; Biosynthesis of unsaturated fatty acids
